One subsystem of Lactobacillus acetotolerans DSM 20749 = JCM 3825 (Tjmoutinho/Lactobacillus), a genome-scale metabolic model of Lactobacillus acetotolerans DSM 20749 = JCM 3825: 8 reactions and 5 genes.
The model file names no subsystems; reactions are grouped by the subsystem or pathway that their identifiers have in BiGG, VMH, KEGG or MetaCyc, so a group may be only a fragment of its pathway.

1. ATP:(R)-glycerate 3-phosphotransferase, EC 2.7.1.31
   ATP + Glycerate <-> ADP + H+ + 3-Phosphoglycerate  (cytosol)
   Genes: 1423714_._4_._peg_._864

2. D-Glycerate:NADP+ 2-oxidoreductase, EC 1.1.1.79, 1.1.1.81
   NADP + Glycerate <-> NADPH + H+ + Hydroxypyruvate  (cytosol)
   Genes: 1423714_._4_._peg_._1187 or 1423714_._4_._peg_._1187

3. D-Glycerate:NAD+ 2-oxidoreductase, EC 1.1.1.26, 1.1.1.29, 1.1.1.81
   NAD + Glycerate <-> NADH + H+ + Hydroxypyruvate  (cytosol)
   Genes: 1423714_._4_._peg_._1187 or 1423714_._4_._peg_._1187 or 1423714_._4_._peg_._1187

4. rxn12191, EC 1.1.1.-, 1.1.1.1
   NADP + Choline <-> NADPH + H+ + Betaine aldehyde  (cytosol)
   Genes: 1423714_._4_._peg_._1255

5. choline dehydrogenase, EC 1.1.1.1
   NAD + Choline <-> NADH + H+ + Betaine aldehyde  (cytosol)
   Genes: 1423714_._4_._peg_._1255

6. S-Adenosyl-L-methionine:glycine N-methyltransferase, EC 2.1.1.156, 2.1.1.162, 2.1.1.20
   S-Adenosyl-homocysteine + H+ + Sarcosine -> S-Adenosyl-L-methionine + Glycine  (cytosol)

7. 5,10-Methylenetetrahydrofolate:glycine hydroxymethyltransferase, EC 2.1.2.1
   H2O + Glycine + 5-10-Methylenetetrahydrofolate <-> L-Serine + Tetrahydrofolate  (cytosol)
   Genes: 1423714_._4_._peg_._592

8. L-Arginine:glycine amidinotransferase, EC 2.1.4.1
   Glycine + L-Arginine <-> Ornithine + Glycocyamine  (cytosol)
   Genes: 1423714_._4_._peg_._843

Genes: 1423714_._4_._peg_._864, 1423714_._4_._peg_._592, 1423714_._4_._peg_._1187, 1423714_._4_._peg_._843, 1423714_._4_._peg_._1255

Subsystem: Glycine, serine and threonine metabolism